29388.0 (lanl/friendlyNets): D-Alanine metabolism
Organism: Staphylococcus capitis
3 reactions and 3 genes.
The model file names no subsystems; reactions are grouped by the subsystem or pathway that their identifiers have in BiGG, VMH, KEGG or MetaCyc, so a group may be only a fragment of its pathway.

- L-Alanine <-> D-Alanine in the cytosol. alanine racemase (EC 5.1.1.1), encoded by WP_002453686.1.
- 2-Oxoglutarate + D-Alanine <-> D-Glutamate + Pyruvate in the cytosol. D-Alanine:2-oxoglutarate aminotransferase (EC 2.6.1.21), encoded by WP_002453477.1.
- ATP + 2 D-Alanine -> ADP + Phosphate + H+ + Ala-Ala in the cytosol. D-AlanineD-Alanine ligase (ADP-forming) (EC 6.3.2.4), encoded by WP_002435813.1.

Genes: WP_002453477.1, WP_002453686.1, WP_002435813.1